Metabolite Repair in Escherichia coli str. K-12 substr. MG1655
Subsystem of model_WT_Acetone_iML1515 (anicetdji/metabolic-modelling), a genome-scale metabolic model of Escherichia coli str. K-12 substr. MG1655. It holds 8 reactions and 2 genes.
The model file names no subsystems; reactions are grouped by the subsystem or pathway that their identifiers have in BiGG, VMH, KEGG or MetaCyc, so a group may be only a fragment of its pathway.

1. NADH hydratase (NADHHR)
   H2O + Nicotinamide adenine dinucleotide - reduced → (R)-NADHX  (cytosol)
   Genes: gapA (can also be spontaneous)

2. NADHX epimerase (NADHXE)
   Adenosine 5'-(3-{5-[(2S)-5-carbamoyl-2-hydroxy-3,4-dihydropyridin-1-yl]-5-deoxy-?-D-ribofuranosyl} dihydrogen diphosphate) ⇌ (R)-NADHX  (cytosol)
   Genes: nnr

3. NADH hydratase (NADHHS)
   H2O + Nicotinamide adenine dinucleotide - reduced → Adenosine 5'-(3-{5-[(2S)-5-carbamoyl-2-hydroxy-3,4-dihydropyridin-1-yl]-5-deoxy-?-D-ribofuranosyl} dihydrogen diphosphate)  (cytosol)
   Genes: gapA (can also be spontaneous)

4. NADHX dehydratase (NADHXD)
   ADP + Adenosine 5'-(3-{5-[(2S)-5-carbamoyl-2-hydroxy-3,4-dihydropyridin-1-yl]-5-deoxy-?-D-ribofuranosyl} dihydrogen diphosphate) → AMP + H+ + Nicotinamide adenine dinucleotide - reduced + Phosphate  (cytosol)
   Genes: nnr

5. NADPH hydratase (NADPHHR)
   H2O + Nicotinamide adenine dinucleotide phosphate - reduced → (R)-NADPHX  (cytosol)
   Genes: gapA (can also be spontaneous)

6. NADPHX epimerase (NADPHXE)
   (R)-NADPHX ⇌ (S)-NADPHX  (cytosol)
   Genes: nnr

7. NADPHX dehydratase (NADPHXD)
   ADP + (S)-NADPHX → AMP + H+ + Nicotinamide adenine dinucleotide phosphate - reduced + Phosphate  (cytosol)
   Genes: nnr

8. NADPH hydratase (NADPHHS)
   H2O + Nicotinamide adenine dinucleotide phosphate - reduced → (S)-NADPHX  (cytosol)
   Genes: gapA (can also be spontaneous)